A KEGG organism pathway
Organism: Bifidobacterium adolescentis 22L (Prokaryotes > Bacteria > Actinomycetota > Bifidobacterium)
Genes are placed on KEGG's reference pathway by orthology. The organism may not use every step.

Reaction sequence 1
(1) beta-D-Glucose 6-phosphate => D-Glucono-1,5-lactone 6-phosphate. beta-D-Glucose 6-phosphate + NADP+ <=> D-Glucono-1,5-lactone 6-phosphate + NADPH + H+ (R02736, EC 1.1.1.363, 1.1.1.49). Catalysed by glucose-6-phosphate 1-dehydrogenase: BADO_0674. Alternatively: beta-D-Glucose 6-phosphate + NAD+ <=> D-Glucono-1,5-lactone 6-phosphate + NADH + H+ (R10907, EC 1.1.1.363). Catalysed by glucose-6-phosphate 1-dehydrogenase: BADO_0674.
(2) D-Glucono-1,5-lactone 6-phosphate => 6-Phospho-D-gluconate. D-Glucono-1,5-lactone 6-phosphate + H2O <=> 6-Phospho-D-gluconate (R02035, EC 3.1.1.31). Catalysed by 6-phosphogluconolactonase: BADO_0672.
(3) 6-Phospho-D-gluconate => D-Ribulose 5-phosphate. 6-Phospho-D-gluconate + NADP+ <=> D-Ribulose 5-phosphate + CO2 + NADPH + H+ (R01528, EC 1.1.1.44). Catalysed by 6-phosphogluconate dehydrogenase: BADO_0205, BADO_0671. Alternatively: 6-Phospho-D-gluconate + NAD+ <=> D-Ribulose 5-phosphate + CO2 + NADH + H+ (R10221, EC 1.1.1.343). Catalysed by 6-phosphogluconate dehydrogenase: BADO_0205, BADO_0671.
(4) D-Ribulose 5-phosphate <=> D-Xylulose 5-phosphate (R01529, EC 5.1.3.1). Catalysed by ribulose-phosphate 3-epimerase: BADO_0842.
(5) From the product of step 3: D-Ribulose 5-phosphate <=> D-Ribose 5-phosphate. D-Ribose 5-phosphate <=> D-Ribulose 5-phosphate (R01056, EC 5.3.1.6). Catalysed by ribose 5-phosphate isomerase A: BADO_0367.
(6) D-Ribose 5-phosphate + D-Xylulose 5-phosphate <=> Sedoheptulose 7-phosphate + D-Glyceraldehyde 3-phosphate. Sedoheptulose 7-phosphate + D-Glyceraldehyde 3-phosphate <=> D-Ribose 5-phosphate + D-Xylulose 5-phosphate (R01641, EC 2.2.1.1). Catalysed by transketolase: BADO_0882.
(7) Sedoheptulose 7-phosphate + D-Glyceraldehyde 3-phosphate <=> D-Erythrose 4-phosphate + D-Fructose 6-phosphate (R08575, EC 2.2.1.2). Catalysed by transaldolase: BADO_0883.
(8) D-Erythrose 4-phosphate + D-Xylulose 5-phosphate <=> D-Fructose 6-phosphate + D-Glyceraldehyde 3-phosphate. D-Fructose 6-phosphate + D-Glyceraldehyde 3-phosphate <=> D-Erythrose 4-phosphate + D-Xylulose 5-phosphate (R01067, EC 2.2.1.1). Catalysed by transketolase: BADO_0882.
(9) D-Fructose 6-phosphate <=> alpha-D-Glucose 6-phosphate. alpha-D-Glucose 6-phosphate <=> D-Fructose 6-phosphate (R13199, EC 5.3.1.9). Catalysed by glucose-6-phosphate isomerase: BADO_0240.
(10) alpha-D-Glucose 6-phosphate <=> beta-D-Glucose 6-phosphate (R02739, EC 5.3.1.9). Catalysed by glucose-6-phosphate isomerase: BADO_0240.

Further reactions
* D-Fructose 1,6-bisphosphate <=> D-Glyceraldehyde 3-phosphate. D-Fructose 1,6-bisphosphate <=> Glycerone phosphate + D-Glyceraldehyde 3-phosphate (R01068, EC 4.1.2.13). Catalysed by fructose-bisphosphate aldolase, class II: BADO_0053.
* D-Ribose 5-phosphate <=> 5-Phospho-alpha-D-ribose 1-diphosphate. ATP + D-Ribose 5-phosphate <=> AMP + 5-Phospho-alpha-D-ribose 1-diphosphate (R01049, EC 2.7.6.1). Catalysed by ribose-phosphate pyrophosphokinase: BADO_0946, BADO_1534.
* D-Xylulose 5-phosphate => D-Glyceraldehyde 3-phosphate. D-Xylulose 5-phosphate + Orthophosphate <=> Acetyl phosphate + D-Glyceraldehyde 3-phosphate + H2O (R01621, EC 4.1.2.9). Catalysed by xylulose-5-phosphate/fructose-6-phosphate phosphoketolase: BADO_0732.
* alpha-D-Glucose 6-phosphate <=> beta-D-Fructose 6-phosphate (R02740, EC 5.3.1.9). Catalysed by glucose-6-phosphate isomerase: BADO_0240.
* D-Gluconic acid => 6-Phospho-D-gluconate. ATP + D-Gluconic acid <=> ADP + 6-Phospho-D-gluconate (R01737, EC 2.7.1.12). Catalysed by gluconokinase: BADO_0207.
* D-Ribose <=> D-Ribose 5-phosphate. ATP + D-Ribose <=> ADP + D-Ribose 5-phosphate (R01051, EC 2.7.1.15). Catalysed by ribokinase: BADO_1533.
* alpha-D-Ribose 1-phosphate <=> D-Ribose 5-phosphate (R01057, EC 5.4.2.2). Catalysed by phosphoglucomutase: BADO_0371.
* Deoxyribose <=> 2-Deoxy-D-ribose 5-phosphate. 2-Deoxy-D-ribose 5-phosphate + ADP <=> Deoxyribose + ATP (R02750, EC 2.7.1.15). Catalysed by ribokinase: BADO_1533.

The pathway described above: Pentose phosphate pathway - Bifidobacterium adolescentis 22L
KEGG pathway badl00030
Class: Metabolism > Carbohydrate metabolism

Modules complete in this genome
* Pentose phosphate pathway (Pentose phosphate cycle) (M00004)
* PRPP biosynthesis, ribose-5P => PRPP (M00005)
* Pentose phosphate pathway, oxidative phase, glucose-6P => ribulose-5P (M00006)
* Pentose phosphate pathway, non-oxidative phase, fructose-6P => ribose-5P (M00007)
